S-methyl-5-thio-alpha-D-ribose 1-phosphate degradation III in Nostoc punctiforme
Subsystem of Nostoc-punctiforme (paromita98/RECONSTRUCTION-OF-GENOME-SCALE-METABOLIC-MODEL), a genome-scale metabolic model of Nostoc punctiforme. It holds 6 reactions and 5 genes.

1. O-acetyl-L-homoserine:methanethiol 3-amino-3-carboxypropyltransferase, EC 2.5.1.49
   MTTL + O-Acetyl-L-homoserine -> H+ + L-Methionine + Acetate  (cytosol)
   Genes: NC_010628_1_7942964_7941672

2. O-acetyl-L-homoserine:hydrogen sulfide S-(3-amino-3-carboxypropyl)transferase, EC 2.5.1.49
   O-Acetyl-L-homoserine + H2S -> Acetate + Homocysteine  (cytosol)
   Genes: NC_010628_1_7942964_7941672

3. 5-Methylthio-5-deoxy-D-ribose-1-phosphate ketol-isomerase, EC 5.3.1.23
   methylthioribose-1-phosphate <-> methylthioribulose-1-phosphate  (cytosol)
   Genes: NC_010628_1_6761711_6762769

4. O3-acetyl-L-serine:thiosulfate 2-amino-2-carboxyethyltransferase (reducing, L-cysteine-forming), EC 2.5.1.47
   O-Acetyl-L-serine + H2S2O3 + trdrd -> H+ + Acetate + Sulfite + L-Cysteine + trdox  (cytosol)
   Genes: NC_010628_1_3477719_3478651 or NC_010628_1_434535_433600 or NC_010628_1_6682783_6683712 or NC_010628_1_7942964_7941672

5. S-methyl-5-thioribose-1-phosphate isomerase, EC 5.3.1.23
   5-Deoxyribose-1-phosphate <-> 5-deoxy-D-ribulose-1-phosphate-c0  (cytosol)
   Genes: NC_010628_1_6761711_6762769

6. 5-deoxyribulose-1-phosphate aldolase, EC 4.1.2.62
   5-deoxy-D-ribulose-1-phosphate-c0 <-> Acetaldehyde + Glycerone-phosphate  (cytosol)

Genes: NC_010628_1_7942964_7941672, NC_010628_1_6761711_6762769, NC_010628_1_3477719_3478651, NC_010628_1_434535_433600, NC_010628_1_6682783_6683712